Phosphonate and phosphinate metabolism in Lactiplantibacillus herbarum
Subsystem of Lactobacillus herbarum strain TCF032-E4 (Tjmoutinho/Lactobacillus), a genome-scale metabolic model of Lactiplantibacillus herbarum. It holds 3 reactions and 3 genes.
The model file names no subsystems; reactions are grouped by the subsystem or pathway that their identifiers have in BiGG, VMH, KEGG or MetaCyc, so a group may be only a fragment of its pathway.

1. CTP:ethanolamine-phosphate cytidylyltransferase, EC 2.7.7.14
   CTP + Ciliatine <-> PPi + H+ + CMPciliatine  (cytosol)
   Genes: 1670446_._3_._peg_._2406

2. (2-Aminoethyl)phosphonate:pyruvate aminotransferase, EC 2.6.1.37
   Pyruvate + Ciliatine <-> L-Alanine + Phosphonoacetaldehyde  (cytosol)
   Genes: 1670446_._3_._peg_._766

3. 2-Phosphonoacetaldehyde phosphonohydrolase, EC 3.11.1.1
   H2O + Phosphonoacetaldehyde -> Phosphate + H+ + Acetaldehyde  (cytosol)
   Genes: 1670446_._3_._peg_._767

Genes: 1670446_._3_._peg_._2406, 1670446_._3_._peg_._767, 1670446_._3_._peg_._766